One subsystem of lane121s003960_shovill (franciscozorrilla/soil_auxo), a genome-scale metabolic model of an organism or community that the file does not name: 20 reactions and 11 genes.
The model file names no subsystems; reactions are grouped by the subsystem or pathway that their identifiers have in BiGG, VMH, KEGG or MetaCyc, so a group may be only a fragment of its pathway.

1. Homoserine O trans acetylase, EC 2.3.1.31
   Acetyl-CoA + L-Homoserine => O Acetyl L homoserine + CoA  (cytosol)
   Genes: contig00009_124 or contig00037_8
   Rhea 13701, 13702; KEGG R01776; MetaNetX MNXR100736

2. O acetylhomoserine  thiol  lyase, EC 2.5.1.49
   O Acetyl L homoserine + Hydrogen sulfide => Acetate + H+ + L-Homocysteine  (cytosol)
   Genes: contig00037_8
   Rhea 27822, 27823; KEGG R01287; MetaNetX MNXR95631

3. Adenosylhomocysteinase, EC 3.3.1.1
   S-Adenosyl-L-homocysteine + H2O <=> Adenosine + L-Homocysteine  (cytosol)
   Rhea 21708, 21709; KEGG R00192; MetaNetX MNXR95492

4. Methionine synthase, EC 2.1.1.13
   5-Methyltetrahydrofolate + L-Homocysteine => H+ + L-Methionine + 5,6,7,8-Tetrahydrofolate  (cytosol)
   Genes: contig00042_27
   Rhea 11172, 11173; KEGG R00946; MetaNetX MNXR101481

5. Methionine adenosyltransferase, EC 2.5.1.6
   ATP + H2O + L-Methionine => S-Adenosyl-L-methionine + Phosphate + Diphosphate  (cytosol)
   Genes: contig00021_37
   Rhea 21080, 21081; KEGG R00177; MetaNetX MNXR101407

6. Cytosine 5 methyltransferase, EC 2.1.1.37
   S-Adenosyl-L-methionine + Cytosine <=> 5-Methylcytosine + S-Adenosyl-L-homocysteine + H+  (cytosol)
   MetaNetX MNXR97062

7. S-adenosylhomocysteine nucleosidase, EC 3.2.2.9
   S-Adenosyl-L-homocysteine + H2O => Adenine + S-Ribosyl-L-homocysteine  (cytosol)
   Genes: contig00002_164
   Rhea 17805, 17806; KEGG R00194; MetaNetX MNXR95625

8. S-ribosylhomocysteine cleavage enzyme, EC 4.4.1.21
   S-Ribosyl-L-homocysteine => 4,5-dihydroxy-2,3-pentanedione + L-Homocysteine  (cytosol)
   Genes: contig00001_122
   Rhea 17753, 17754; KEGG R01291; MetaNetX MNXR104026

9. 4,5-dihydroxy-2,3-pentanedione cyclization (spontaneous)
   4,5-dihydroxy-2,3-pentanedione => (2R,4S)-2-methyl-2,4-dihydroxydihydrofuran-3-one  (cytosol)
   Genes: none (spontaneous)
   Rhea 35155, 35156; MetaNetX MNXR97442

10. (2R,4S)-2-methyl-2,3,3,4-tetrahydroxytetrahydrofuran synthesis (spontaneous)
   H2O + (2R,4S)-2-methyl-2,4-dihydroxydihydrofuran-3-one => (2R,4S)-2-methyl-2,3,3,4-tetrahydroxytetrahydrofuran  (cytosol)
   Genes: none (spontaneous)
   Rhea 35159, 35160; MetaNetX MNXR101756

11. O succinylhomoserine lyase  H2S, EC 2.5.1.-, 2.5.1.48
   Hydrogen sulfide + O-Succinyl-L-homoserine <=> L-Homocysteine + Succinate + H+  (cytosol)
   Genes: contig00034_10
   Rhea 27826, 27827; KEGG R01288; MetaNetX MNXR104382

12. O-succinylhomoserine lyase (H2S), EC 2.5.1.-, 2.5.1.48
   Hydrogen sulfide + O-Succinyl-L-homoserine <=> H+ + L-Homocysteine + Succinate  (cytosol)
   Genes: contig00037_8
   Rhea 27826, 27827; KEGG R01288; MetaNetX MNXR104382

13. Methionine oxidation (spontaneous)
   Hydrogen peroxide + L-Methionine => H2O + L-Methionine Sulfoxide  (cytosol)
   Genes: none (spontaneous)
   MetaNetX MNXR101479

14. L-methionine-S-oxide reductase, EC 1.8.4.13, 1.8.4.14
   L-Methionine Sulfoxide + Reduced thioredoxin => H2O + L-Methionine + Oxidized thioredoxin  (cytosol)
   Genes: contig00009_73 or contig00022_36
   KEGG R02025; MetaNetX MNXR101484

15. Methionine oxidation 2 (spontaneous)
   Hydrogen peroxide + L-Methionine => H2O + L-methionine-R-sulfoxide  (cytosol)
   Genes: none (spontaneous)
   MetaNetX MNXR138590

16. L-methionine-R-sulfoxide reductase, EC 1.8.4.14
   L-methionine-R-sulfoxide + Reduced thioredoxin => H2O + L-Methionine + Oxidized thioredoxin  (cytosol)
   Genes: contig00009_73 or contig00022_36
   KEGG R07608; MetaNetX MNXR138594

17. Homoserine O-succinyltransferase, EC 2.3.1.46
   L-Homoserine + Succinyl-CoA => CoA + O-Succinyl-L-homoserine  (cytosol)
   Genes: contig00009_124
   Rhea 22008, 22009; KEGG R01777; MetaNetX MNXR100741

18. O-succinylhomoserine lyase (L-cysteine), EC 2.5.1.48
   L-Cysteine + O-Succinyl-L-homoserine => L-Cystathionine + H+ + Succinate  (cytosol)
   Genes: contig00034_10 or contig00037_8
   Rhea 20397, 20398; KEGG R03260; MetaNetX MNXR104380

19. Cystathionine b-lyase, EC 4.4.1.8
   L-Cystathionine + H2O => L-Homocysteine + Ammonium + Pyruvate  (cytosol)
   Genes: contig00019_16 or contig00034_9
   Rhea 13965, 13966; KEGG R01286; MetaNetX MNXR96469

20. O succinylhomoserine lyase  elimination   reversible, EC 2.5.1.48, 4.2.99.9
   H2O + O-Succinyl-L-homoserine => 2-Oxobutanoate + H+ + Ammonium + Succinate  (cytosol)
   Genes: contig00034_10
   KEGG R00999; MetaNetX MNXR104384

Genes: contig00002_164, contig00037_8, contig00019_16, contig00034_9, contig00009_124, contig00021_37, contig00042_27, contig00009_73, contig00022_36, contig00001_122, contig00034_10

Subsystem: Methionine Metabolism